AGORA2 Ureaplasma parvum serovar 3 str ATCC 700970: Glutathione metabolism
Organism: Ureaplasma parvum serovar 3 str ATCC 700970
3 reactions and 4 genes.

- L-cysteinylglycine + H2O => L-cysteine + Glycine in the cytosol. Alanyl Aminopeptidase (Cys-Gly) (EC 3.4.11.1, 3.4.11.2, 3.4.11.23, 3.4.13.-, 3.4.13.18), encoded by UU_RS01315 or UU_RS02695 or UU_RS02860.
- 15(S)-HPETE(1-) + 2 Reduced glutathione <=> Oxidized glutathione + H2O + (15S)-15-Hydroxy-5,8,11-cis-13-trans-eicosatetraenoate in the cytosol. Glutathione: 15-HPETE oxidoreductase, encoded by WP_038105891.1.
- 2 Reduced glutathione + Hydrogen peroxide => Oxidized glutathione + 2 H2O in the cytosol. Glutathione Peroxidase (EC 1.11.1.9), encoded by WP_038105891.1 or WP_038105891.1.